Nucleotide Metabolism in Helicobacter pylori 26695
Subsystem of Helicobacter pylori 26695 (Bhagyasri20/ScRNA_seq), a genome-scale metabolic model of Helicobacter pylori 26695. It holds 3 reactions and 2 genes.
The model file names no subsystems; reactions are grouped by the subsystem or pathway that their identifiers have in BiGG, VMH, KEGG or MetaCyc, so a group may be only a fragment of its pathway.

1. Adenylate kinase (Inorganic triphosphate) (ADK2), EC 2.7.4.3
   AMP + Triphosphate(5-) <-> ADP + Diphosphate  (cytosol)
   Genes: 85962.8.peg.646

2. CTP Synthase (NH3) (CTPS1), EC 6.3.4.2
   ATP-energy + Ammonium + UTP -> ADP + CTP + 2 H+ + phosphate  (cytosol)
   Genes: 85962.8.peg.362

3. Phosphoribosylaminoimidazole carboxylase (AIRC4)
   5-amino-1-(5-phospho-D-ribosyl)imidazole + ATP-energy + Bicarbonate -> 5-amino-1-(5-phospho-D-ribosyl)imidazole-4-carboxylate + ADP + H+ + phosphate  (cytosol)

Genes: 85962.8.peg.646, 85962.8.peg.362